Fatty acid activation (endoplasmic reticular) in Homo sapiens (part 4 of 4)
Subsystem of ecModel_batch (SysBioChalmers/EnzymeConstrained_humanModels), a genome-scale metabolic model of Homo sapiens. It holds 656 reactions and 6 genes.

reaction | equation | compartment | EC | gene rule | PMID
(No4) | 0.0095785 prot_P33121 [extracellular] + pmet_HMR_2987 [endoplasmic reticulum] → (6Z,9Z,12Z,15Z,18Z,21Z)-tetracosahexaenoyl-CoA [endoplasmic reticulum] + AMP [endoplasmic reticulum] + PPi [endoplasmic reticulum] | several | - | ACSL1 | -
(No5) | 0.0095785 prot_Q9ULC5 [extracellular] + pmet_HMR_2987 [endoplasmic reticulum] → (6Z,9Z,12Z,15Z,18Z,21Z)-tetracosahexaenoyl-CoA [endoplasmic reticulum] + AMP [endoplasmic reticulum] + PPi [endoplasmic reticulum] | several | - | ACSL5 | -
(arm) | (4Z,7Z,10Z,13Z,16Z,19Z)-docosahexaenoyl-CoA + AMP + PPi → pmet_HMR_2988 | endoplasmic reticulum | - | ACSL4 or ACSL3 or SLC27A2 or ACSL1 or ACSL5 | -
(No1) | 0.00023148 prot_O60488 [extracellular] + pmet_HMR_2988 [endoplasmic reticulum] → ATP [endoplasmic reticulum] + CoA [endoplasmic reticulum] + DHA [endoplasmic reticulum] | several | - | ACSL4 | -
(reversible) (arm) | ATP + CoA + DHA → pmet_HMR_2988_REV | endoplasmic reticulum | - | ACSL4 or ACSL3 or SLC27A2 or ACSL1 or ACSL5 | -
(reversible) (No1) | 0.0095785 prot_O60488 [extracellular] + pmet_HMR_2988_REV [endoplasmic reticulum] → (4Z,7Z,10Z,13Z,16Z,19Z)-docosahexaenoyl-CoA [endoplasmic reticulum] + AMP [endoplasmic reticulum] + PPi [endoplasmic reticulum] | several | - | ACSL4 | -
(reversible) (No2) | 0.0095785 prot_O95573 [extracellular] + pmet_HMR_2988_REV [endoplasmic reticulum] → (4Z,7Z,10Z,13Z,16Z,19Z)-docosahexaenoyl-CoA [endoplasmic reticulum] + AMP [endoplasmic reticulum] + PPi [endoplasmic reticulum] | several | - | ACSL3 | -
(reversible) (No3) | 0.0095785 prot_O14975 [extracellular] + pmet_HMR_2988_REV [endoplasmic reticulum] → (4Z,7Z,10Z,13Z,16Z,19Z)-docosahexaenoyl-CoA [endoplasmic reticulum] + AMP [endoplasmic reticulum] + PPi [endoplasmic reticulum] | several | - | SLC27A2 | -
(reversible) (No4) | 0.0095785 prot_P33121 [extracellular] + pmet_HMR_2988_REV [endoplasmic reticulum] → (4Z,7Z,10Z,13Z,16Z,19Z)-docosahexaenoyl-CoA [endoplasmic reticulum] + AMP [endoplasmic reticulum] + PPi [endoplasmic reticulum] | several | - | ACSL1 | -
(reversible) (No5) | 0.0095785 prot_Q9ULC5 [extracellular] + pmet_HMR_2988_REV [endoplasmic reticulum] → (4Z,7Z,10Z,13Z,16Z,19Z)-docosahexaenoyl-CoA [endoplasmic reticulum] + AMP [endoplasmic reticulum] + PPi [endoplasmic reticulum] | several | - | ACSL5 | -
(No2) | 0.00023148 prot_O95573 [extracellular] + pmet_HMR_2988 [endoplasmic reticulum] → ATP [endoplasmic reticulum] + CoA [endoplasmic reticulum] + DHA [endoplasmic reticulum] | several | - | ACSL3 | -
(No3) | 0.00023148 prot_O14975 [extracellular] + pmet_HMR_2988 [endoplasmic reticulum] → ATP [endoplasmic reticulum] + CoA [endoplasmic reticulum] + DHA [endoplasmic reticulum] | several | - | SLC27A2 | -
(No4) | 0.00023148 prot_P33121 [extracellular] + pmet_HMR_2988 [endoplasmic reticulum] → ATP [endoplasmic reticulum] + CoA [endoplasmic reticulum] + DHA [endoplasmic reticulum] | several | - | ACSL1 | -
(No5) | 0.00023148 prot_Q9ULC5 [extracellular] + pmet_HMR_2988 [endoplasmic reticulum] → ATP [endoplasmic reticulum] + CoA [endoplasmic reticulum] + DHA [endoplasmic reticulum] | several | - | ACSL5 | -
(arm) | (11Z,14Z,17Z)-eicosatrienoic acid + ATP + CoA → pmet_HMR_2989 | endoplasmic reticulum | - | ACSL4 or ACSL3 or SLC27A2 or ACSL1 or ACSL5 | -
(No1) | 0.0095785 prot_O60488 [extracellular] + pmet_HMR_2989 [endoplasmic reticulum] → (11Z,14Z,17Z)-eicosatrienoyl-CoA [endoplasmic reticulum] + AMP [endoplasmic reticulum] + PPi [endoplasmic reticulum] | several | - | ACSL4 | -
(reversible) (arm) | (11Z,14Z,17Z)-eicosatrienoyl-CoA + AMP + PPi → pmet_HMR_2989_REV | endoplasmic reticulum | - | ACSL4 or ACSL3 or SLC27A2 or ACSL1 or ACSL5 | -
(reversible) (No1) | 0.00023148 prot_O60488 [extracellular] + pmet_HMR_2989_REV [endoplasmic reticulum] → (11Z,14Z,17Z)-eicosatrienoic acid [endoplasmic reticulum] + ATP [endoplasmic reticulum] + CoA [endoplasmic reticulum] | several | - | ACSL4 | -
(reversible) (No2) | 0.00023148 prot_O95573 [extracellular] + pmet_HMR_2989_REV [endoplasmic reticulum] → (11Z,14Z,17Z)-eicosatrienoic acid [endoplasmic reticulum] + ATP [endoplasmic reticulum] + CoA [endoplasmic reticulum] | several | - | ACSL3 | -
(reversible) (No3) | 0.00023148 prot_O14975 [extracellular] + pmet_HMR_2989_REV [endoplasmic reticulum] → (11Z,14Z,17Z)-eicosatrienoic acid [endoplasmic reticulum] + ATP [endoplasmic reticulum] + CoA [endoplasmic reticulum] | several | - | SLC27A2 | -
(reversible) (No4) | 0.00023148 prot_P33121 [extracellular] + pmet_HMR_2989_REV [endoplasmic reticulum] → (11Z,14Z,17Z)-eicosatrienoic acid [endoplasmic reticulum] + ATP [endoplasmic reticulum] + CoA [endoplasmic reticulum] | several | - | ACSL1 | -
(reversible) (No5) | 0.00023148 prot_Q9ULC5 [extracellular] + pmet_HMR_2989_REV [endoplasmic reticulum] → (11Z,14Z,17Z)-eicosatrienoic acid [endoplasmic reticulum] + ATP [endoplasmic reticulum] + CoA [endoplasmic reticulum] | several | - | ACSL5 | -
(No2) | 0.0095785 prot_O95573 [extracellular] + pmet_HMR_2989 [endoplasmic reticulum] → (11Z,14Z,17Z)-eicosatrienoyl-CoA [endoplasmic reticulum] + AMP [endoplasmic reticulum] + PPi [endoplasmic reticulum] | several | - | ACSL3 | -
(No3) | 0.0095785 prot_O14975 [extracellular] + pmet_HMR_2989 [endoplasmic reticulum] → (11Z,14Z,17Z)-eicosatrienoyl-CoA [endoplasmic reticulum] + AMP [endoplasmic reticulum] + PPi [endoplasmic reticulum] | several | - | SLC27A2 | -
(No4) | 0.0095785 prot_P33121 [extracellular] + pmet_HMR_2989 [endoplasmic reticulum] → (11Z,14Z,17Z)-eicosatrienoyl-CoA [endoplasmic reticulum] + AMP [endoplasmic reticulum] + PPi [endoplasmic reticulum] | several | - | ACSL1 | -
(No5) | 0.0095785 prot_Q9ULC5 [extracellular] + pmet_HMR_2989 [endoplasmic reticulum] → (11Z,14Z,17Z)-eicosatrienoyl-CoA [endoplasmic reticulum] + AMP [endoplasmic reticulum] + PPi [endoplasmic reticulum] | several | - | ACSL5 | -
(arm) | 13,16,19-docosatrienoic acid + ATP + CoA → pmet_HMR_2990 | endoplasmic reticulum | - | ACSL4 or ACSL3 or SLC27A2 or ACSL1 or ACSL5 | -
(No1) | 0.0095785 prot_O60488 [extracellular] + pmet_HMR_2990 [endoplasmic reticulum] → 13,16,19-docosatrienoyl-CoA [endoplasmic reticulum] + AMP [endoplasmic reticulum] + PPi [endoplasmic reticulum] | several | - | ACSL4 | -
(reversible) (arm) | 13,16,19-docosatrienoyl-CoA + AMP + PPi → pmet_HMR_2990_REV | endoplasmic reticulum | - | ACSL4 or ACSL3 or SLC27A2 or ACSL1 or ACSL5 | -
(reversible) (No1) | 0.00023148 prot_O60488 [extracellular] + pmet_HMR_2990_REV [endoplasmic reticulum] → 13,16,19-docosatrienoic acid [endoplasmic reticulum] + ATP [endoplasmic reticulum] + CoA [endoplasmic reticulum] | several | - | ACSL4 | -
(reversible) (No2) | 0.00023148 prot_O95573 [extracellular] + pmet_HMR_2990_REV [endoplasmic reticulum] → 13,16,19-docosatrienoic acid [endoplasmic reticulum] + ATP [endoplasmic reticulum] + CoA [endoplasmic reticulum] | several | - | ACSL3 | -
(reversible) (No3) | 0.00023148 prot_O14975 [extracellular] + pmet_HMR_2990_REV [endoplasmic reticulum] → 13,16,19-docosatrienoic acid [endoplasmic reticulum] + ATP [endoplasmic reticulum] + CoA [endoplasmic reticulum] | several | - | SLC27A2 | -
(reversible) (No4) | 0.00023148 prot_P33121 [extracellular] + pmet_HMR_2990_REV [endoplasmic reticulum] → 13,16,19-docosatrienoic acid [endoplasmic reticulum] + ATP [endoplasmic reticulum] + CoA [endoplasmic reticulum] | several | - | ACSL1 | -
(reversible) (No5) | 0.00023148 prot_Q9ULC5 [extracellular] + pmet_HMR_2990_REV [endoplasmic reticulum] → 13,16,19-docosatrienoic acid [endoplasmic reticulum] + ATP [endoplasmic reticulum] + CoA [endoplasmic reticulum] | several | - | ACSL5 | -
(No2) | 0.0095785 prot_O95573 [extracellular] + pmet_HMR_2990 [endoplasmic reticulum] → 13,16,19-docosatrienoyl-CoA [endoplasmic reticulum] + AMP [endoplasmic reticulum] + PPi [endoplasmic reticulum] | several | - | ACSL3 | -
(No3) | 0.0095785 prot_O14975 [extracellular] + pmet_HMR_2990 [endoplasmic reticulum] → 13,16,19-docosatrienoyl-CoA [endoplasmic reticulum] + AMP [endoplasmic reticulum] + PPi [endoplasmic reticulum] | several | - | SLC27A2 | -
(No4) | 0.0095785 prot_P33121 [extracellular] + pmet_HMR_2990 [endoplasmic reticulum] → 13,16,19-docosatrienoyl-CoA [endoplasmic reticulum] + AMP [endoplasmic reticulum] + PPi [endoplasmic reticulum] | several | - | ACSL1 | -
(No5) | 0.0095785 prot_Q9ULC5 [extracellular] + pmet_HMR_2990 [endoplasmic reticulum] → 13,16,19-docosatrienoyl-CoA [endoplasmic reticulum] + AMP [endoplasmic reticulum] + PPi [endoplasmic reticulum] | several | - | ACSL5 | -
(arm) | AMP + linoleoyl-CoA + PPi → pmet_HMR_2991 | endoplasmic reticulum | - | ACSL4 or ACSL3 or SLC27A2 or ACSL1 or ACSL5 | -
(No1) | 0.00023148 prot_O60488 [extracellular] + pmet_HMR_2991 [endoplasmic reticulum] → ATP [endoplasmic reticulum] + CoA [endoplasmic reticulum] + linoleate [endoplasmic reticulum] | several | - | ACSL4 | -
(reversible) (arm) | ATP + CoA + linoleate → pmet_HMR_2991_REV | endoplasmic reticulum | - | ACSL4 or ACSL3 or SLC27A2 or ACSL1 or ACSL5 | -
(reversible) (No1) | 0.0095785 prot_O60488 [extracellular] + pmet_HMR_2991_REV [endoplasmic reticulum] → AMP [endoplasmic reticulum] + linoleoyl-CoA [endoplasmic reticulum] + PPi [endoplasmic reticulum] | several | - | ACSL4 | -
(reversible) (No2) | 0.0095785 prot_O95573 [extracellular] + pmet_HMR_2991_REV [endoplasmic reticulum] → AMP [endoplasmic reticulum] + linoleoyl-CoA [endoplasmic reticulum] + PPi [endoplasmic reticulum] | several | - | ACSL3 | -
(reversible) (No3) | 0.0095785 prot_O14975 [extracellular] + pmet_HMR_2991_REV [endoplasmic reticulum] → AMP [endoplasmic reticulum] + linoleoyl-CoA [endoplasmic reticulum] + PPi [endoplasmic reticulum] | several | - | SLC27A2 | -
(reversible) (No4) | 0.0095785 prot_P33121 [extracellular] + pmet_HMR_2991_REV [endoplasmic reticulum] → AMP [endoplasmic reticulum] + linoleoyl-CoA [endoplasmic reticulum] + PPi [endoplasmic reticulum] | several | - | ACSL1 | -
(reversible) (No5) | 0.0095785 prot_Q9ULC5 [extracellular] + pmet_HMR_2991_REV [endoplasmic reticulum] → AMP [endoplasmic reticulum] + linoleoyl-CoA [endoplasmic reticulum] + PPi [endoplasmic reticulum] | several | - | ACSL5 | -
(No2) | 0.00023148 prot_O95573 [extracellular] + pmet_HMR_2991 [endoplasmic reticulum] → ATP [endoplasmic reticulum] + CoA [endoplasmic reticulum] + linoleate [endoplasmic reticulum] | several | - | ACSL3 | -
(No3) | 0.00023148 prot_O14975 [extracellular] + pmet_HMR_2991 [endoplasmic reticulum] → ATP [endoplasmic reticulum] + CoA [endoplasmic reticulum] + linoleate [endoplasmic reticulum] | several | - | SLC27A2 | -
(No4) | 0.00023148 prot_P33121 [extracellular] + pmet_HMR_2991 [endoplasmic reticulum] → ATP [endoplasmic reticulum] + CoA [endoplasmic reticulum] + linoleate [endoplasmic reticulum] | several | - | ACSL1 | -
(No5) | 0.00023148 prot_Q9ULC5 [extracellular] + pmet_HMR_2991 [endoplasmic reticulum] → ATP [endoplasmic reticulum] + CoA [endoplasmic reticulum] + linoleate [endoplasmic reticulum] | several | - | ACSL5 | -
(arm) | AMP + gamma-linolenoyl-CoA + PPi → pmet_HMR_2992 | endoplasmic reticulum | - | ACSL4 or ACSL3 or SLC27A2 or ACSL1 or ACSL5 | -
(No1) | 0.00023148 prot_O60488 [extracellular] + pmet_HMR_2992 [endoplasmic reticulum] → ATP [endoplasmic reticulum] + CoA [endoplasmic reticulum] + gamma-linolenate [endoplasmic reticulum] | several | - | ACSL4 | -
(reversible) (arm) | ATP + CoA + gamma-linolenate → pmet_HMR_2992_REV | endoplasmic reticulum | - | ACSL4 or ACSL3 or SLC27A2 or ACSL1 or ACSL5 | -
(reversible) (No1) | 0.0095785 prot_O60488 [extracellular] + pmet_HMR_2992_REV [endoplasmic reticulum] → AMP [endoplasmic reticulum] + gamma-linolenoyl-CoA [endoplasmic reticulum] + PPi [endoplasmic reticulum] | several | - | ACSL4 | -
(reversible) (No2) | 0.0095785 prot_O95573 [extracellular] + pmet_HMR_2992_REV [endoplasmic reticulum] → AMP [endoplasmic reticulum] + gamma-linolenoyl-CoA [endoplasmic reticulum] + PPi [endoplasmic reticulum] | several | - | ACSL3 | -
(reversible) (No3) | 0.0095785 prot_O14975 [extracellular] + pmet_HMR_2992_REV [endoplasmic reticulum] → AMP [endoplasmic reticulum] + gamma-linolenoyl-CoA [endoplasmic reticulum] + PPi [endoplasmic reticulum] | several | - | SLC27A2 | -
(reversible) (No4) | 0.0095785 prot_P33121 [extracellular] + pmet_HMR_2992_REV [endoplasmic reticulum] → AMP [endoplasmic reticulum] + gamma-linolenoyl-CoA [endoplasmic reticulum] + PPi [endoplasmic reticulum] | several | - | ACSL1 | -
(reversible) (No5) | 0.0095785 prot_Q9ULC5 [extracellular] + pmet_HMR_2992_REV [endoplasmic reticulum] → AMP [endoplasmic reticulum] + gamma-linolenoyl-CoA [endoplasmic reticulum] + PPi [endoplasmic reticulum] | several | - | ACSL5 | -
(No2) | 0.00023148 prot_O95573 [extracellular] + pmet_HMR_2992 [endoplasmic reticulum] → ATP [endoplasmic reticulum] + CoA [endoplasmic reticulum] + gamma-linolenate [endoplasmic reticulum] | several | - | ACSL3 | -
(No3) | 0.00023148 prot_O14975 [extracellular] + pmet_HMR_2992 [endoplasmic reticulum] → ATP [endoplasmic reticulum] + CoA [endoplasmic reticulum] + gamma-linolenate [endoplasmic reticulum] | several | - | SLC27A2 | -
(No4) | 0.00023148 prot_P33121 [extracellular] + pmet_HMR_2992 [endoplasmic reticulum] → ATP [endoplasmic reticulum] + CoA [endoplasmic reticulum] + gamma-linolenate [endoplasmic reticulum] | several | - | ACSL1 | -
(No5) | 0.00023148 prot_Q9ULC5 [extracellular] + pmet_HMR_2992 [endoplasmic reticulum] → ATP [endoplasmic reticulum] + CoA [endoplasmic reticulum] + gamma-linolenate [endoplasmic reticulum] | several | - | ACSL5 | -
(arm) | AMP + dihomo-gamma-linolenoyl-CoA + PPi → pmet_HMR_2994 | endoplasmic reticulum | - | ACSL4 or ACSL3 or SLC27A2 or ACSL1 or ACSL5 | -
(No1) | 0.00023148 prot_O60488 [extracellular] + pmet_HMR_2994 [endoplasmic reticulum] → ATP [endoplasmic reticulum] + CoA [endoplasmic reticulum] + dihomo-gamma-linolenate [endoplasmic reticulum] | several | - | ACSL4 | -
(reversible) (arm) | ATP + CoA + dihomo-gamma-linolenate → pmet_HMR_2994_REV | endoplasmic reticulum | - | ACSL4 or ACSL3 or SLC27A2 or ACSL1 or ACSL5 | -
(reversible) (No1) | 0.0095785 prot_O60488 [extracellular] + pmet_HMR_2994_REV [endoplasmic reticulum] → AMP [endoplasmic reticulum] + dihomo-gamma-linolenoyl-CoA [endoplasmic reticulum] + PPi [endoplasmic reticulum] | several | - | ACSL4 | -
(reversible) (No2) | 0.0095785 prot_O95573 [extracellular] + pmet_HMR_2994_REV [endoplasmic reticulum] → AMP [endoplasmic reticulum] + dihomo-gamma-linolenoyl-CoA [endoplasmic reticulum] + PPi [endoplasmic reticulum] | several | - | ACSL3 | -
(reversible) (No3) | 0.0095785 prot_O14975 [extracellular] + pmet_HMR_2994_REV [endoplasmic reticulum] → AMP [endoplasmic reticulum] + dihomo-gamma-linolenoyl-CoA [endoplasmic reticulum] + PPi [endoplasmic reticulum] | several | - | SLC27A2 | -
(reversible) (No4) | 0.0095785 prot_P33121 [extracellular] + pmet_HMR_2994_REV [endoplasmic reticulum] → AMP [endoplasmic reticulum] + dihomo-gamma-linolenoyl-CoA [endoplasmic reticulum] + PPi [endoplasmic reticulum] | several | - | ACSL1 | -
(reversible) (No5) | 0.0095785 prot_Q9ULC5 [extracellular] + pmet_HMR_2994_REV [endoplasmic reticulum] → AMP [endoplasmic reticulum] + dihomo-gamma-linolenoyl-CoA [endoplasmic reticulum] + PPi [endoplasmic reticulum] | several | - | ACSL5 | -
(No2) | 0.00023148 prot_O95573 [extracellular] + pmet_HMR_2994 [endoplasmic reticulum] → ATP [endoplasmic reticulum] + CoA [endoplasmic reticulum] + dihomo-gamma-linolenate [endoplasmic reticulum] | several | - | ACSL3 | -
(No3) | 0.00023148 prot_O14975 [extracellular] + pmet_HMR_2994 [endoplasmic reticulum] → ATP [endoplasmic reticulum] + CoA [endoplasmic reticulum] + dihomo-gamma-linolenate [endoplasmic reticulum] | several | - | SLC27A2 | -
(No4) | 0.00023148 prot_P33121 [extracellular] + pmet_HMR_2994 [endoplasmic reticulum] → ATP [endoplasmic reticulum] + CoA [endoplasmic reticulum] + dihomo-gamma-linolenate [endoplasmic reticulum] | several | - | ACSL1 | -
(No5) | 0.00023148 prot_Q9ULC5 [extracellular] + pmet_HMR_2994 [endoplasmic reticulum] → ATP [endoplasmic reticulum] + CoA [endoplasmic reticulum] + dihomo-gamma-linolenate [endoplasmic reticulum] | several | - | ACSL5 | -
(arm) | AMP + arachidonyl-CoA + PPi → pmet_HMR_2996 | endoplasmic reticulum | - | ACSL4 or ACSL3 or SLC27A2 or ACSL1 or ACSL5 | -
(No1) | 0.00023148 prot_O60488 [extracellular] + pmet_HMR_2996 [endoplasmic reticulum] → arachidonate [endoplasmic reticulum] + ATP [endoplasmic reticulum] + CoA [endoplasmic reticulum] | several | - | ACSL4 | -
(reversible) (arm) | arachidonate + ATP + CoA → pmet_HMR_2996_REV | endoplasmic reticulum | - | ACSL4 or ACSL3 or SLC27A2 or ACSL1 or ACSL5 | -
(reversible) (No1) | 0.0095785 prot_O60488 [extracellular] + pmet_HMR_2996_REV [endoplasmic reticulum] → AMP [endoplasmic reticulum] + arachidonyl-CoA [endoplasmic reticulum] + PPi [endoplasmic reticulum] | several | - | ACSL4 | -
(reversible) (No2) | 0.0095785 prot_O95573 [extracellular] + pmet_HMR_2996_REV [endoplasmic reticulum] → AMP [endoplasmic reticulum] + arachidonyl-CoA [endoplasmic reticulum] + PPi [endoplasmic reticulum] | several | - | ACSL3 | -
(reversible) (No3) | 0.0095785 prot_O14975 [extracellular] + pmet_HMR_2996_REV [endoplasmic reticulum] → AMP [endoplasmic reticulum] + arachidonyl-CoA [endoplasmic reticulum] + PPi [endoplasmic reticulum] | several | - | SLC27A2 | -
(reversible) (No4) | 0.0095785 prot_P33121 [extracellular] + pmet_HMR_2996_REV [endoplasmic reticulum] → AMP [endoplasmic reticulum] + arachidonyl-CoA [endoplasmic reticulum] + PPi [endoplasmic reticulum] | several | - | ACSL1 | -
(reversible) (No5) | 0.0095785 prot_Q9ULC5 [extracellular] + pmet_HMR_2996_REV [endoplasmic reticulum] → AMP [endoplasmic reticulum] + arachidonyl-CoA [endoplasmic reticulum] + PPi [endoplasmic reticulum] | several | - | ACSL5 | -
(No2) | 0.00023148 prot_O95573 [extracellular] + pmet_HMR_2996 [endoplasmic reticulum] → arachidonate [endoplasmic reticulum] + ATP [endoplasmic reticulum] + CoA [endoplasmic reticulum] | several | - | ACSL3 | -
(No3) | 0.00023148 prot_O14975 [extracellular] + pmet_HMR_2996 [endoplasmic reticulum] → arachidonate [endoplasmic reticulum] + ATP [endoplasmic reticulum] + CoA [endoplasmic reticulum] | several | - | SLC27A2 | -
(No4) | 0.00023148 prot_P33121 [extracellular] + pmet_HMR_2996 [endoplasmic reticulum] → arachidonate [endoplasmic reticulum] + ATP [endoplasmic reticulum] + CoA [endoplasmic reticulum] | several | - | ACSL1 | -
(No5) | 0.00023148 prot_Q9ULC5 [extracellular] + pmet_HMR_2996 [endoplasmic reticulum] → arachidonate [endoplasmic reticulum] + ATP [endoplasmic reticulum] + CoA [endoplasmic reticulum] | several | - | ACSL5 | -
(arm) | (7Z,10Z,13Z,16Z)-docosatetraenoyl-CoA + AMP + PPi → pmet_HMR_2998 | endoplasmic reticulum | - | ACSL4 or ACSL3 or SLC27A2 or ACSL1 or ACSL5 | -
(No1) | 0.00023148 prot_O60488 [extracellular] + pmet_HMR_2998 [endoplasmic reticulum] → adrenic acid [endoplasmic reticulum] + ATP [endoplasmic reticulum] + CoA [endoplasmic reticulum] | several | - | ACSL4 | -
(reversible) (arm) | adrenic acid + ATP + CoA → pmet_HMR_2998_REV | endoplasmic reticulum | - | ACSL4 or ACSL3 or SLC27A2 or ACSL1 or ACSL5 | -
(reversible) (No1) | 0.0095785 prot_O60488 [extracellular] + pmet_HMR_2998_REV [endoplasmic reticulum] → (7Z,10Z,13Z,16Z)-docosatetraenoyl-CoA [endoplasmic reticulum] + AMP [endoplasmic reticulum] + PPi [endoplasmic reticulum] | several | - | ACSL4 | -
(reversible) (No2) | 0.0095785 prot_O95573 [extracellular] + pmet_HMR_2998_REV [endoplasmic reticulum] → (7Z,10Z,13Z,16Z)-docosatetraenoyl-CoA [endoplasmic reticulum] + AMP [endoplasmic reticulum] + PPi [endoplasmic reticulum] | several | - | ACSL3 | -
(reversible) (No3) | 0.0095785 prot_O14975 [extracellular] + pmet_HMR_2998_REV [endoplasmic reticulum] → (7Z,10Z,13Z,16Z)-docosatetraenoyl-CoA [endoplasmic reticulum] + AMP [endoplasmic reticulum] + PPi [endoplasmic reticulum] | several | - | SLC27A2 | -
(reversible) (No4) | 0.0095785 prot_P33121 [extracellular] + pmet_HMR_2998_REV [endoplasmic reticulum] → (7Z,10Z,13Z,16Z)-docosatetraenoyl-CoA [endoplasmic reticulum] + AMP [endoplasmic reticulum] + PPi [endoplasmic reticulum] | several | - | ACSL1 | -
(reversible) (No5) | 0.0095785 prot_Q9ULC5 [extracellular] + pmet_HMR_2998_REV [endoplasmic reticulum] → (7Z,10Z,13Z,16Z)-docosatetraenoyl-CoA [endoplasmic reticulum] + AMP [endoplasmic reticulum] + PPi [endoplasmic reticulum] | several | - | ACSL5 | -
(No2) | 0.00023148 prot_O95573 [extracellular] + pmet_HMR_2998 [endoplasmic reticulum] → adrenic acid [endoplasmic reticulum] + ATP [endoplasmic reticulum] + CoA [endoplasmic reticulum] | several | - | ACSL3 | -
(No3) | 0.00023148 prot_O14975 [extracellular] + pmet_HMR_2998 [endoplasmic reticulum] → adrenic acid [endoplasmic reticulum] + ATP [endoplasmic reticulum] + CoA [endoplasmic reticulum] | several | - | SLC27A2 | -
(No4) | 0.00023148 prot_P33121 [extracellular] + pmet_HMR_2998 [endoplasmic reticulum] → adrenic acid [endoplasmic reticulum] + ATP [endoplasmic reticulum] + CoA [endoplasmic reticulum] | several | - | ACSL1 | -
(No5) | 0.00023148 prot_Q9ULC5 [extracellular] + pmet_HMR_2998 [endoplasmic reticulum] → adrenic acid [endoplasmic reticulum] + ATP [endoplasmic reticulum] + CoA [endoplasmic reticulum] | several | - | ACSL5 | -
(arm) | (9Z,12Z,15Z,18Z)-TTA + ATP + CoA → pmet_HMR_2999 | endoplasmic reticulum | - | ACSL4 or ACSL3 or SLC27A2 or ACSL1 or ACSL5 | -
(No1) | 0.0095785 prot_O60488 [extracellular] + pmet_HMR_2999 [endoplasmic reticulum] → (9Z,12Z,15Z,18Z)-tetracosatetraenoyl-CoA [endoplasmic reticulum] + AMP [endoplasmic reticulum] + PPi [endoplasmic reticulum] | several | - | ACSL4 | -
(reversible) (arm) | (9Z,12Z,15Z,18Z)-tetracosatetraenoyl-CoA + AMP + PPi → pmet_HMR_2999_REV | endoplasmic reticulum | - | ACSL4 or ACSL3 or SLC27A2 or ACSL1 or ACSL5 | -
(reversible) (No1) | 0.00023148 prot_O60488 [extracellular] + pmet_HMR_2999_REV [endoplasmic reticulum] → (9Z,12Z,15Z,18Z)-TTA [endoplasmic reticulum] + ATP [endoplasmic reticulum] + CoA [endoplasmic reticulum] | several | - | ACSL4 | -
(reversible) (No2) | 0.00023148 prot_O95573 [extracellular] + pmet_HMR_2999_REV [endoplasmic reticulum] → (9Z,12Z,15Z,18Z)-TTA [endoplasmic reticulum] + ATP [endoplasmic reticulum] + CoA [endoplasmic reticulum] | several | - | ACSL3 | -
(reversible) (No3) | 0.00023148 prot_O14975 [extracellular] + pmet_HMR_2999_REV [endoplasmic reticulum] → (9Z,12Z,15Z,18Z)-TTA [endoplasmic reticulum] + ATP [endoplasmic reticulum] + CoA [endoplasmic reticulum] | several | - | SLC27A2 | -
(reversible) (No4) | 0.00023148 prot_P33121 [extracellular] + pmet_HMR_2999_REV [endoplasmic reticulum] → (9Z,12Z,15Z,18Z)-TTA [endoplasmic reticulum] + ATP [endoplasmic reticulum] + CoA [endoplasmic reticulum] | several | - | ACSL1 | -
(reversible) (No5) | 0.00023148 prot_Q9ULC5 [extracellular] + pmet_HMR_2999_REV [endoplasmic reticulum] → (9Z,12Z,15Z,18Z)-TTA [endoplasmic reticulum] + ATP [endoplasmic reticulum] + CoA [endoplasmic reticulum] | several | - | ACSL5 | -
(No2) | 0.0095785 prot_O95573 [extracellular] + pmet_HMR_2999 [endoplasmic reticulum] → (9Z,12Z,15Z,18Z)-tetracosatetraenoyl-CoA [endoplasmic reticulum] + AMP [endoplasmic reticulum] + PPi [endoplasmic reticulum] | several | - | ACSL3 | -
(No3) | 0.0095785 prot_O14975 [extracellular] + pmet_HMR_2999 [endoplasmic reticulum] → (9Z,12Z,15Z,18Z)-tetracosatetraenoyl-CoA [endoplasmic reticulum] + AMP [endoplasmic reticulum] + PPi [endoplasmic reticulum] | several | - | SLC27A2 | -
(No4) | 0.0095785 prot_P33121 [extracellular] + pmet_HMR_2999 [endoplasmic reticulum] → (9Z,12Z,15Z,18Z)-tetracosatetraenoyl-CoA [endoplasmic reticulum] + AMP [endoplasmic reticulum] + PPi [endoplasmic reticulum] | several | - | ACSL1 | -
(No5) | 0.0095785 prot_Q9ULC5 [extracellular] + pmet_HMR_2999 [endoplasmic reticulum] → (9Z,12Z,15Z,18Z)-tetracosatetraenoyl-CoA [endoplasmic reticulum] + AMP [endoplasmic reticulum] + PPi [endoplasmic reticulum] | several | - | ACSL5 | -
(arm) | (6Z,9Z,12Z,15Z,18Z)-TPA + ATP + CoA → pmet_HMR_3000 | endoplasmic reticulum | - | ACSL4 or ACSL3 or SLC27A2 or ACSL1 or ACSL5 | -
(No1) | 0.0095785 prot_O60488 [extracellular] + pmet_HMR_3000 [endoplasmic reticulum] → (6Z,9Z,12Z,15Z,18Z)-tetracosapentaenoyl-CoA [endoplasmic reticulum] + AMP [endoplasmic reticulum] + PPi [endoplasmic reticulum] | several | - | ACSL4 | -
(reversible) (arm) | (6Z,9Z,12Z,15Z,18Z)-tetracosapentaenoyl-CoA + AMP + PPi → pmet_HMR_3000_REV | endoplasmic reticulum | - | ACSL4 or ACSL3 or SLC27A2 or ACSL1 or ACSL5 | -
(reversible) (No1) | 0.00023148 prot_O60488 [extracellular] + pmet_HMR_3000_REV [endoplasmic reticulum] → (6Z,9Z,12Z,15Z,18Z)-TPA [endoplasmic reticulum] + ATP [endoplasmic reticulum] + CoA [endoplasmic reticulum] | several | - | ACSL4 | -
(reversible) (No2) | 0.00023148 prot_O95573 [extracellular] + pmet_HMR_3000_REV [endoplasmic reticulum] → (6Z,9Z,12Z,15Z,18Z)-TPA [endoplasmic reticulum] + ATP [endoplasmic reticulum] + CoA [endoplasmic reticulum] | several | - | ACSL3 | -
(reversible) (No3) | 0.00023148 prot_O14975 [extracellular] + pmet_HMR_3000_REV [endoplasmic reticulum] → (6Z,9Z,12Z,15Z,18Z)-TPA [endoplasmic reticulum] + ATP [endoplasmic reticulum] + CoA [endoplasmic reticulum] | several | - | SLC27A2 | -
(reversible) (No4) | 0.00023148 prot_P33121 [extracellular] + pmet_HMR_3000_REV [endoplasmic reticulum] → (6Z,9Z,12Z,15Z,18Z)-TPA [endoplasmic reticulum] + ATP [endoplasmic reticulum] + CoA [endoplasmic reticulum] | several | - | ACSL1 | -
(reversible) (No5) | 0.00023148 prot_Q9ULC5 [extracellular] + pmet_HMR_3000_REV [endoplasmic reticulum] → (6Z,9Z,12Z,15Z,18Z)-TPA [endoplasmic reticulum] + ATP [endoplasmic reticulum] + CoA [endoplasmic reticulum] | several | - | ACSL5 | -
(No2) | 0.0095785 prot_O95573 [extracellular] + pmet_HMR_3000 [endoplasmic reticulum] → (6Z,9Z,12Z,15Z,18Z)-tetracosapentaenoyl-CoA [endoplasmic reticulum] + AMP [endoplasmic reticulum] + PPi [endoplasmic reticulum] | several | - | ACSL3 | -
(No3) | 0.0095785 prot_O14975 [extracellular] + pmet_HMR_3000 [endoplasmic reticulum] → (6Z,9Z,12Z,15Z,18Z)-tetracosapentaenoyl-CoA [endoplasmic reticulum] + AMP [endoplasmic reticulum] + PPi [endoplasmic reticulum] | several | - | SLC27A2 | -
(No4) | 0.0095785 prot_P33121 [extracellular] + pmet_HMR_3000 [endoplasmic reticulum] → (6Z,9Z,12Z,15Z,18Z)-tetracosapentaenoyl-CoA [endoplasmic reticulum] + AMP [endoplasmic reticulum] + PPi [endoplasmic reticulum] | several | - | ACSL1 | -
(No5) | 0.0095785 prot_Q9ULC5 [extracellular] + pmet_HMR_3000 [endoplasmic reticulum] → (6Z,9Z,12Z,15Z,18Z)-tetracosapentaenoyl-CoA [endoplasmic reticulum] + AMP [endoplasmic reticulum] + PPi [endoplasmic reticulum] | several | - | ACSL5 | -
(arm) | (4Z,7Z,10Z,13Z,16Z)-DPA + ATP + CoA → pmet_HMR_3001 | endoplasmic reticulum | - | ACSL4 or ACSL3 or SLC27A2 or ACSL1 or ACSL5 | -
(No1) | 0.0095785 prot_O60488 [extracellular] + pmet_HMR_3001 [endoplasmic reticulum] → (4Z,7Z,10Z,13Z,16Z)-docosapentaenoyl-CoA [endoplasmic reticulum] + AMP [endoplasmic reticulum] + PPi [endoplasmic reticulum] | several | - | ACSL4 | -
(reversible) (arm) | (4Z,7Z,10Z,13Z,16Z)-docosapentaenoyl-CoA + AMP + PPi → pmet_HMR_3001_REV | endoplasmic reticulum | - | ACSL4 or ACSL3 or SLC27A2 or ACSL1 or ACSL5 | -
(reversible) (No1) | 0.00023148 prot_O60488 [extracellular] + pmet_HMR_3001_REV [endoplasmic reticulum] → (4Z,7Z,10Z,13Z,16Z)-DPA [endoplasmic reticulum] + ATP [endoplasmic reticulum] + CoA [endoplasmic reticulum] | several | - | ACSL4 | -
(reversible) (No2) | 0.00023148 prot_O95573 [extracellular] + pmet_HMR_3001_REV [endoplasmic reticulum] → (4Z,7Z,10Z,13Z,16Z)-DPA [endoplasmic reticulum] + ATP [endoplasmic reticulum] + CoA [endoplasmic reticulum] | several | - | ACSL3 | -
(reversible) (No3) | 0.00023148 prot_O14975 [extracellular] + pmet_HMR_3001_REV [endoplasmic reticulum] → (4Z,7Z,10Z,13Z,16Z)-DPA [endoplasmic reticulum] + ATP [endoplasmic reticulum] + CoA [endoplasmic reticulum] | several | - | SLC27A2 | -
(reversible) (No4) | 0.00023148 prot_P33121 [extracellular] + pmet_HMR_3001_REV [endoplasmic reticulum] → (4Z,7Z,10Z,13Z,16Z)-DPA [endoplasmic reticulum] + ATP [endoplasmic reticulum] + CoA [endoplasmic reticulum] | several | - | ACSL1 | -
(reversible) (No5) | 0.00023148 prot_Q9ULC5 [extracellular] + pmet_HMR_3001_REV [endoplasmic reticulum] → (4Z,7Z,10Z,13Z,16Z)-DPA [endoplasmic reticulum] + ATP [endoplasmic reticulum] + CoA [endoplasmic reticulum] | several | - | ACSL5 | -
(No2) | 0.0095785 prot_O95573 [extracellular] + pmet_HMR_3001 [endoplasmic reticulum] → (4Z,7Z,10Z,13Z,16Z)-docosapentaenoyl-CoA [endoplasmic reticulum] + AMP [endoplasmic reticulum] + PPi [endoplasmic reticulum] | several | - | ACSL3 | -
(No3) | 0.0095785 prot_O14975 [extracellular] + pmet_HMR_3001 [endoplasmic reticulum] → (4Z,7Z,10Z,13Z,16Z)-docosapentaenoyl-CoA [endoplasmic reticulum] + AMP [endoplasmic reticulum] + PPi [endoplasmic reticulum] | several | - | SLC27A2 | -
(No4) | 0.0095785 prot_P33121 [extracellular] + pmet_HMR_3001 [endoplasmic reticulum] → (4Z,7Z,10Z,13Z,16Z)-docosapentaenoyl-CoA [endoplasmic reticulum] + AMP [endoplasmic reticulum] + PPi [endoplasmic reticulum] | several | - | ACSL1 | -
(No5) | 0.0095785 prot_Q9ULC5 [extracellular] + pmet_HMR_3001 [endoplasmic reticulum] → (4Z,7Z,10Z,13Z,16Z)-docosapentaenoyl-CoA [endoplasmic reticulum] + AMP [endoplasmic reticulum] + PPi [endoplasmic reticulum] | several | - | ACSL5 | -
(arm) | (11Z,14Z)-eicosadienoic acid + ATP + CoA → pmet_HMR_3002 | endoplasmic reticulum | - | ACSL4 or ACSL3 or SLC27A2 or ACSL1 or ACSL5 | -
(No1) | 0.0095785 prot_O60488 [extracellular] + pmet_HMR_3002 [endoplasmic reticulum] → (11Z,14Z)-eicosadienoyl-CoA [endoplasmic reticulum] + AMP [endoplasmic reticulum] + PPi [endoplasmic reticulum] | several | - | ACSL4 | -
(reversible) (arm) | (11Z,14Z)-eicosadienoyl-CoA + AMP + PPi → pmet_HMR_3002_REV | endoplasmic reticulum | - | ACSL4 or ACSL3 or SLC27A2 or ACSL1 or ACSL5 | -
(reversible) (No1) | 0.00023148 prot_O60488 [extracellular] + pmet_HMR_3002_REV [endoplasmic reticulum] → (11Z,14Z)-eicosadienoic acid [endoplasmic reticulum] + ATP [endoplasmic reticulum] + CoA [endoplasmic reticulum] | several | - | ACSL4 | -
(reversible) (No2) | 0.00023148 prot_O95573 [extracellular] + pmet_HMR_3002_REV [endoplasmic reticulum] → (11Z,14Z)-eicosadienoic acid [endoplasmic reticulum] + ATP [endoplasmic reticulum] + CoA [endoplasmic reticulum] | several | - | ACSL3 | -
(reversible) (No3) | 0.00023148 prot_O14975 [extracellular] + pmet_HMR_3002_REV [endoplasmic reticulum] → (11Z,14Z)-eicosadienoic acid [endoplasmic reticulum] + ATP [endoplasmic reticulum] + CoA [endoplasmic reticulum] | several | - | SLC27A2 | -
(reversible) (No4) | 0.00023148 prot_P33121 [extracellular] + pmet_HMR_3002_REV [endoplasmic reticulum] → (11Z,14Z)-eicosadienoic acid [endoplasmic reticulum] + ATP [endoplasmic reticulum] + CoA [endoplasmic reticulum] | several | - | ACSL1 | -
(reversible) (No5) | 0.00023148 prot_Q9ULC5 [extracellular] + pmet_HMR_3002_REV [endoplasmic reticulum] → (11Z,14Z)-eicosadienoic acid [endoplasmic reticulum] + ATP [endoplasmic reticulum] + CoA [endoplasmic reticulum] | several | - | ACSL5 | -
(No2) | 0.0095785 prot_O95573 [extracellular] + pmet_HMR_3002 [endoplasmic reticulum] → (11Z,14Z)-eicosadienoyl-CoA [endoplasmic reticulum] + AMP [endoplasmic reticulum] + PPi [endoplasmic reticulum] | several | - | ACSL3 | -
(No3) | 0.0095785 prot_O14975 [extracellular] + pmet_HMR_3002 [endoplasmic reticulum] → (11Z,14Z)-eicosadienoyl-CoA [endoplasmic reticulum] + AMP [endoplasmic reticulum] + PPi [endoplasmic reticulum] | several | - | SLC27A2 | -
(No4) | 0.0095785 prot_P33121 [extracellular] + pmet_HMR_3002 [endoplasmic reticulum] → (11Z,14Z)-eicosadienoyl-CoA [endoplasmic reticulum] + AMP [endoplasmic reticulum] + PPi [endoplasmic reticulum] | several | - | ACSL1 | -
(No5) | 0.0095785 prot_Q9ULC5 [extracellular] + pmet_HMR_3002 [endoplasmic reticulum] → (11Z,14Z)-eicosadienoyl-CoA [endoplasmic reticulum] + AMP [endoplasmic reticulum] + PPi [endoplasmic reticulum] | several | - | ACSL5 | -
(arm) | (13Z,16Z)-docosadienoic acid + ATP + CoA → pmet_HMR_3003 | endoplasmic reticulum | - | ACSL4 or ACSL3 or SLC27A2 or ACSL1 or ACSL5 | -
(No1) | 0.0095785 prot_O60488 [extracellular] + pmet_HMR_3003 [endoplasmic reticulum] → (13Z,16Z)-docosadienoyl-CoA [endoplasmic reticulum] + AMP [endoplasmic reticulum] + PPi [endoplasmic reticulum] | several | - | ACSL4 | -
(reversible) (arm) | (13Z,16Z)-docosadienoyl-CoA + AMP + PPi → pmet_HMR_3003_REV | endoplasmic reticulum | - | ACSL4 or ACSL3 or SLC27A2 or ACSL1 or ACSL5 | -
(reversible) (No1) | 0.00023148 prot_O60488 [extracellular] + pmet_HMR_3003_REV [endoplasmic reticulum] → (13Z,16Z)-docosadienoic acid [endoplasmic reticulum] + ATP [endoplasmic reticulum] + CoA [endoplasmic reticulum] | several | - | ACSL4 | -
(reversible) (No2) | 0.00023148 prot_O95573 [extracellular] + pmet_HMR_3003_REV [endoplasmic reticulum] → (13Z,16Z)-docosadienoic acid [endoplasmic reticulum] + ATP [endoplasmic reticulum] + CoA [endoplasmic reticulum] | several | - | ACSL3 | -
(reversible) (No3) | 0.00023148 prot_O14975 [extracellular] + pmet_HMR_3003_REV [endoplasmic reticulum] → (13Z,16Z)-docosadienoic acid [endoplasmic reticulum] + ATP [endoplasmic reticulum] + CoA [endoplasmic reticulum] | several | - | SLC27A2 | -
(reversible) (No4) | 0.00023148 prot_P33121 [extracellular] + pmet_HMR_3003_REV [endoplasmic reticulum] → (13Z,16Z)-docosadienoic acid [endoplasmic reticulum] + ATP [endoplasmic reticulum] + CoA [endoplasmic reticulum] | several | - | ACSL1 | -
(reversible) (No5) | 0.00023148 prot_Q9ULC5 [extracellular] + pmet_HMR_3003_REV [endoplasmic reticulum] → (13Z,16Z)-docosadienoic acid [endoplasmic reticulum] + ATP [endoplasmic reticulum] + CoA [endoplasmic reticulum] | several | - | ACSL5 | -
(No2) | 0.0095785 prot_O95573 [extracellular] + pmet_HMR_3003 [endoplasmic reticulum] → (13Z,16Z)-docosadienoyl-CoA [endoplasmic reticulum] + AMP [endoplasmic reticulum] + PPi [endoplasmic reticulum] | several | - | ACSL3 | -
(No3) | 0.0095785 prot_O14975 [extracellular] + pmet_HMR_3003 [endoplasmic reticulum] → (13Z,16Z)-docosadienoyl-CoA [endoplasmic reticulum] + AMP [endoplasmic reticulum] + PPi [endoplasmic reticulum] | several | - | SLC27A2 | -
(No4) | 0.0095785 prot_P33121 [extracellular] + pmet_HMR_3003 [endoplasmic reticulum] → (13Z,16Z)-docosadienoyl-CoA [endoplasmic reticulum] + AMP [endoplasmic reticulum] + PPi [endoplasmic reticulum] | several | - | ACSL1 | -
(No5) | 0.0095785 prot_Q9ULC5 [extracellular] + pmet_HMR_3003 [endoplasmic reticulum] → (13Z,16Z)-docosadienoyl-CoA [endoplasmic reticulum] + AMP [endoplasmic reticulum] + PPi [endoplasmic reticulum] | several | - | ACSL5 | -